Arginine and proline metabolism in Enterococcus faecalis ERV81
Subsystem of AGORA2 Enterococcus faecalis ERV81, a genome-scale metabolic model of Enterococcus faecalis ERV81, version 2.01. It holds 23 reactions and 38 genes.

1. 5-deoxyadenosine nuclosidase (5DOAN)
   5-Deoxyadenosine + Water => 5-deoxyribose + Adenine  (cytosol)

2. Adenosylmethionine Decarboxylase (ADMDC), EC 4.1.1.50
   S-Adenosyl-L-methionine + proton => S-Adenosylmethioninamine + Carbon dioxide  (cytosol)

3. Agmantine deiminase (AGMD), EC 3.5.3.12
   agmatinium(2+) + Water => N-Carbamoylputrescine + Ammonium  (cytosol)
   Genes: HMPREF1341_RS06775 or WP_002383005.1

4. Arginine deiminase (ARGDA), EC 3.5.3.6
   L-arginine + Water => L-citrulline + Ammonium  (cytosol)
   Genes: (HMPREF1341_RS11895 or WP_002356129.1) or (WP_002356129.1 or HMPREF1341_RS11895)

5. Carbamate kinase (CBMKr), EC 2.7.2.2
   ATP + Carbon dioxide + Ammonium <=> ADP + Carbamoyl phosphate + 2 proton  (cytosol)
   Genes: HMPREF1341_RS06770 or WP_002382667.1 or WP_002366182.1 or HMPREF1341_RS13990 or HMPREF1341_RS08055 or WP_002383452.1 or HMPREF1341_RS11885

6. N-acetylornithine carbamoyltransferase (ACOCT), EC 2.1.3.9
   N(2)-acetyl-L-ornithine + Carbamoyl phosphate => N-Acetyl-L-citrulline + hydrogenphosphate  (cytosol)
   Genes: WP_010706648.1 or HMPREF1341_RS18390

7. L-Erythro-4-Hydroxyglutamate:2-Oxoglutarate Aminotransferase (EHGLAT), EC 2.6.1.1
   2-Oxoglutarate + erythro-4-hydroxy-L-glutamate(1-) => 4-hydroxy-2-oxoglutarate(2-) + L-glutamate  (cytosol)
   Genes: HMPREF1341_RS07365 or WP_002383335.1 or HMPREF1341_RS09195 or WP_002359774.1

8. 2-dehydro-3-deoxy-phosphogluconate aldolase (DDPGA), EC 4.1.2.14
   4-hydroxy-2-oxoglutarate(2-) <=> glyoxylate + Pyruvate  (cytosol)
   Genes: ((HMPREF1341_RS19585 or HMPREF1341_RS08230 or HMPREF1341_RS10835) and (WP_002383229.1 or HMPREF1341_RS19585 or HMPREF1341_RS10835 or HMPREF1341_RS08230)) or (WP_002383229.1 or HMPREF1341_RS10835 or HMPREF1341_RS08230 or HMPREF1341_RS19585)

9. glutamate 5-kinase (GLU5K), EC 2.7.2.11
   ATP + L-glutamate => ADP + L-Glutamate 5-phosphate  (cytosol)
   Genes: 1134798.3.1623.peg

10. Glutamate-5-semialdehyde dehydrogenase, reversible (G5SDr), EC 1.2.1.41
   L-Glutamate 5-phosphate + proton + Nicotinamide adenine dinucleotide phosphate - reduced <=> L-Glutamate 5-semialdehyde + Nicotinamide adenine dinucleotide phosphate + hydrogenphosphate  (cytosol)
   Genes: 1134798.3.1624.peg

11. ornithine transacetylase (ORNTAC), EC 2.3.1.35
   N(2)-acetyl-L-ornithine + L-glutamate <=> N-acetyl-L-glutamate(2-) + Ornithine  (cytosol)
   Genes: 1134798.3.1393_17.peg or 1134798.3.1954_17.peg

12. L-Arginine:glycine amidinotransferase (ARGAMDTR)
   4-Aminobutanoate + L-arginine <=> 4-Guanidinobutanoate + Ornithine  (cytosol)
   Genes: HMPREF1341_RS09085

13. 4-Guanidinobutanoate amidinohydrolase (4GBTAH)
   4-Guanidinobutanoate + Water <=> 4-Aminobutanoate + Urea  (cytosol)
   Genes: HMPREF1341_RS08075 or HMPREF1341_RS12410 or HMPREF1341_RS12415

14. ornithine transaminase (ORNTA), EC 2.6.1.13
   2-Oxoglutarate + Ornithine => L-Glutamate 5-semialdehyde + L-glutamate  (cytosol)

15. gamma-glutamyl-gamma aminobutyric acid dehydrogenase (GGGABADr), EC 1.2.1.-
   gamma-glutamyl-gamma-butyraldehyde + Water + Nicotinamide adenine dinucleotide phosphate <=> gamma-glutamyl-gamma aminobutyric acid + 2 proton + Nicotinamide adenine dinucleotide phosphate - reduced  (cytosol)
   Genes: WP_002382160.1 or HMPREF1341_RS14880

16. Gamma-glutamyl-gamma aminobutyric acid dehydrogenase, NAD (GGGABARr), EC 1.2.1.-
   gamma-glutamyl-gamma-butyraldehyde + Water + Nicotinamide adenine dinucleotide <=> gamma-glutamyl-gamma aminobutyric acid + 2 proton + Nicotinamide adenine dinucleotide - reduced  (cytosol)
   Genes: WP_002382160.1 or HMPREF1341_RS14880

17. Glutathionylspermidine amidase (GSPMDA), EC 3.5.1.78
   Glutathionylspermidine + Water => Reduced glutathione + Spermidine  (cytosol)
   Genes: WP_002383666.1

18. Spermidine:putrescine 4-aminobutyltransferase (PSCNABT)
   Putrescine + Spermidine <=> trimethylenediaminium + Homospermidine  (cytosol)
   Genes: WP_002416015.1

19. Putrescine:putrescine 4-aminobutyltransferase (ammonia-forming) (PTRCABT)
   2 Putrescine <=> Homospermidine + Ammonium  (cytosol)
   Genes: WP_002416015.1

20. methylthioadenosine nucleosidase (MTAN), EC 3.2.2.16
   5-Methylthioadenosine + Water => 5-Methylthio-D-ribose + Adenine  (cytosol)
   Genes: HMPREF1341_RS06125 and HMPREF1341_RS06125

21. L-ProlineNADP+ 5-oxidoreductase (P5CRyr), EC 1.5.1.2
   Nicotinamide adenine dinucleotide phosphate + L-proline <=> 1-Pyrroline-5-carboxylate + 2 proton + Nicotinamide adenine dinucleotide phosphate - reduced  (cytosol)
   Genes: WP_002383380.1 or HMPREF1341_RS09420 or HMPREF1341_RS08570 or WP_002382757.1

22. L-ProlineNAD+ 5-Oxidoreductase (PRO1x), EC 1.5.1.2, 1.5.99.8
   Nicotinamide adenine dinucleotide + L-proline => 1-Pyrroline-5-carboxylate + 2 proton + Nicotinamide adenine dinucleotide - reduced  (cytosol)
   Genes: HMPREF1341_RS09420 or WP_002383380.1 or WP_002382757.1 or HMPREF1341_RS08570

23. Succinylarginine dihydrolase (SADH), EC 2.6.1.69
   2 Water + 2 proton + N2-Succinyl-L-arginine => Carbon dioxide + 2 Ammonium + N2-Succinyl-L-ornithine  (cytosol)
   Genes: WP_002356129.1 or HMPREF1341_RS11895

Genes: HMPREF1341_RS08075, HMPREF1341_RS12410, HMPREF1341_RS12415, WP_010706648.1, HMPREF1341_RS18390, HMPREF1341_RS06775, WP_002383005.1, HMPREF1341_RS09085, HMPREF1341_RS11895, WP_002356129.1, HMPREF1341_RS06770, WP_002382667.1, WP_002366182.1, HMPREF1341_RS13990, HMPREF1341_RS08055, WP_002383452.1, HMPREF1341_RS11885, HMPREF1341_RS19585, HMPREF1341_RS08230, HMPREF1341_RS10835, WP_002383229.1, HMPREF1341_RS07365, WP_002383335.1, HMPREF1341_RS09195, WP_002359774.1, 1134798.3.1624.peg, WP_002382160.1, HMPREF1341_RS14880, 1134798.3.1623.peg, WP_002383666.1, HMPREF1341_RS06125, 1134798.3.1393_17.peg, 1134798.3.1954_17.peg, WP_002383380.1, HMPREF1341_RS09420, HMPREF1341_RS08570, WP_002382757.1, WP_002416015.1